Model Exported from COBRA Toolbox (emilpaulitz/PCM): Carotenoid metabolism
Organism: Arabidopsis thaliana
33 reactions and 8 genes.

1. carotenoid beta-end group lyase (decyclizing), EC 5.5.1.19
   Lycopene -> gamma-carotene  (chloroplast)
   Rhea 32219, 32220; KEGG R05341; MetaNetX MNXR145426

2. carotenoid beta-end group lyase (decyclizing), EC 5.5.1.19
   gamma-carotene -> beta-Carotene  (chloroplast)
   Rhea 32239, 32240; KEGG R03824; MetaNetX MNXR100063

3. beta-carotene,reduced ferredoxin [iron-sulfur] cluster:oxygen 3-oxidoreductase, EC 1.14.15.24
   O2, oxygen + 2 H+, proton + 2 Reduced ferredoxin + beta-Carotene -> H2O, water + 2 Oxidized ferredoxin + beta-Cryptoxanthin  (chloroplast)
   Genes: lcl_JAHRHJ020000002.1_prot_KAH9327625.1_3692
   KEGG R07558; MetaNetX MNXR111179

4. alpha-carotene,reduced ferredoxin [iron-sulfur] cluster:oxygen 3-oxidoreductase, EC 1.14.15.24
   O2, oxygen + 2 H+, proton + 2 Reduced ferredoxin + alpha-Carotene <-> H2O, water + 2 Oxidized ferredoxin + Zeinoxanthin  (chloroplast)
   Genes: lcl_JAHRHJ020000002.1_prot_KAH9327625.1_3692
   KEGG R07530; MetaNetX MNXR139544

5. echinenone,reduced ferredoxin [iron-sulfur] cluster:oxygen 3-oxidoreductase, EC 1.14.15.24
   O2, oxygen + 2 H+, proton + 2 Reduced ferredoxin + Echinenone <-> H2O, water + 2 Oxidized ferredoxin + 3'-Hydroxyechinenone  (chloroplast)
   Genes: lcl_JAHRHJ020000002.1_prot_KAH9327625.1_3692
   KEGG R07561; MetaNetX MNXR149977

6. echinenone,reduced ferredoxin [iron-sulfur] cluster:oxygen 3-oxidoreductase, EC 1.14.15.24
   O2, oxygen + 2 H+, proton + 2 Reduced ferredoxin + Echinenone <-> H2O, water + 2 Oxidized ferredoxin + 3-Hydroxyechinenone  (chloroplast)
   Genes: lcl_JAHRHJ020000002.1_prot_KAH9327625.1_3692
   KEGG R07562; MetaNetX MNXR149978

7. 3'-hydroxyechinenone,reduced ferredoxin [iron-sulfur] cluster:oxygen 3-oxidoreductase, EC 1.14.15.24
   O2, oxygen + 2 H+, proton + 2 Reduced ferredoxin + 3'-Hydroxyechinenone <-> H2O, water + 2 Oxidized ferredoxin + Adonixanthin  (chloroplast)
   Genes: lcl_JAHRHJ020000002.1_prot_KAH9327625.1_3692
   KEGG R07569; MetaNetX MNXR149988

8. 3-hydroxyechinenone,reduced ferredoxin [iron-sulfur] cluster:oxygen 3-oxidoreductase, EC 1.14.15.24
   O2, oxygen + 2 H+, proton + 2 Reduced ferredoxin + 3-Hydroxyechinenone <-> H2O, water + 2 Oxidized ferredoxin + Adonixanthin  (chloroplast)
   Genes: lcl_JAHRHJ020000002.1_prot_KAH9327625.1_3692
   KEGG R07570; MetaNetX MNXR149989

9. alpha-carotene,[reduced NADPH---hemoprotein reductase]:oxygen oxidoreductase (3-hydroxylating), EC 1.14.14.158
   O2, oxygen + H+, proton + [Reduced NADPH---hemoprotein reductase] + alpha-Carotene <-> H2O, water + [Oxidized NADPH---hemoprotein reductase] + alpha-Cryptoxanthin  (chloroplast)
   KEGG R07850; MetaNetX MNXR111434

10. alpha-cryptoxanthin,reduced ferredoxin [iron-sulfur] cluster:oxygen 3-oxidoreductase, EC 1.14.15.24
   O2, oxygen + 2 H+, proton + 2 Reduced ferredoxin + alpha-Cryptoxanthin <-> H2O, water + 2 Oxidized ferredoxin + Lutein  (chloroplast)
   Genes: lcl_JAHRHJ020000002.1_prot_KAH9327625.1_3692
   KEGG R07851; MetaNetX MNXR111435

11. rxn04770
   O2, oxygen + 2 alpha-Zeacarotene <-> 2 H2O, water + 2 delta-Carotene  (chloroplast)
   KEGG R06961; MetaNetX MNXR110684
   Note: GPR unknown but connects the carotenoid metabolism

12. carotenoid beta-end group lyase (decyclizing); 5.5.1.19
   delta-Carotene -> alpha-Carotene  (chloroplast)
   KEGG R06962; MetaNetX MNXR145420

13. carotenoid psi-end group lyase (decyclizing); 5.5.1.18
   delta-Carotene <-> epsilon-Carotene  (chloroplast)
   Genes: LUT2
   Rhea 53128, 53129; KEGG R07840; MetaNetX MNXR145424

14. cytochrome P-450 reductase, EC 1.6.2.4
   NADPH + [Oxidized NADPH---hemoprotein reductase] <-> NADP+ + [Reduced NADPH---hemoprotein reductase]  (chloroplast)
   KEGG R08551; MetaNetX MNXR150331
   Note: Probably in the ER; noother way to reduce this compound was found

15. beta-cryptoxanthin,reduced ferredoxin [iron-sulfur] cluster:oxygen 3-oxidoreductase, EC 1.14.15.24
   O2, oxygen + 2 H+, proton + 2 Reduced ferredoxin + beta-Cryptoxanthin -> H2O, water + 2 Oxidized ferredoxin + Zeaxanthin  (chloroplast)
   Genes: lcl_JAHRHJ020000002.1_prot_KAH9327625.1_3692
   KEGG R07559; MetaNetX MNXR111180

16. zeaxanthin,NADH:oxygen oxidoreductase, EC 1.14.15.21
   O2, oxygen + 2 H+, proton + 2 Reduced ferredoxin + Zeaxanthin -> H2O, water + 2 Oxidized ferredoxin + Antheraxanthin  (chloroplast)
   KEGG R06946; MetaNetX MNXR110670

17. zeaxanthin,NADH:oxygen oxidoreductase, EC 1.14.15.21
   2 O2, oxygen + 4 H+, proton + 4 Reduced ferredoxin + Zeaxanthin -> 2 H2O, water + 4 Oxidized ferredoxin + Violaxanthin  (chloroplast)
   KEGG R10070; MetaNetX MNXR113453

18. beta-carotene,reduced ferredoxin [iron-sulfur] cluster:oxygen 3-oxidoreductase, EC 1.14.15.24
   2 O2, oxygen + 4 H+, proton + 4 Reduced ferredoxin + beta-Carotene -> 2 H2O, water + 4 Oxidized ferredoxin + Zeaxanthin  (chloroplast)
   Genes: lcl_JAHRHJ020000002.1_prot_KAH9327625.1_3692
   KEGG R09747; MetaNetX MNXR113157

19. carotenoid psi-end group lyase (decyclizing); 5.5.1.18
   Lycopene -> delta-Carotene  (chloroplast)
   Genes: KI387_029900
   Rhea 53124, 53125; KEGG R06963; MetaNetX MNXR145422

20. geranylgeranyl-diphosphate:geranylgeranyl-diphosphate geranylgeranyltransferase (prephytoene-diphosphate-forming); 2.5.2.32, EC 2.5.1.32, 2.5.1.148
   2 Geranylgeranyl_diphosphate <-> Diphosphate, Pyrophosphate + Prephytoene diphosphate  (chloroplast)
   Genes: lcl_JAHRHJ020003813.1_prot_KAH9288042.1_633
   Rhea 22296, 22297; KEGG R02065; MetaNetX MNXR146007

21. prephytoene diphosphate:geranylgeranyl-diphosphate geranylgeranyltransferase; 2.5.2.32, EC 2.5.1.32
   Prephytoene diphosphate <-> Diphosphate, Pyrophosphate + 15-cis-Phytoene  (chloroplast)
   Genes: PSY
   Rhea 34479, 34480; KEGG R04218; MetaNetX MNXR148605

22. 15-cis-phytoene:plastoquinone oxidoreductase, EC 1.3.5.5
   15-cis-Phytoene + 2 Plastoquinone-9 -> 2 Plastoquinol-9 + 9,15,9'-tricis-zeta-Carotene  (chloroplast)
   Genes: lcl_JAHRHJ020000008.1_prot_KAH9305401.1_1874
   KEGG R09652; MetaNetX MNXR113066

23. 9,15,9'-tricis-zeta-carotene cis-trans-isomerase, EC 5.2.1.12
   9,15,9'-tricis-zeta-Carotene <-> 9,9'-dicis-zeta-Carotene  (chloroplast)
   Genes: Z-ISO
   Rhea 30967, 30968; KEGG R09655; MetaNetX MNXR113069

24. 9,9'-dicis-zeta-carotene:quinone oxidoreductase, EC 1.3.5.6
   Quinone + 9,9'-dicis-zeta-Carotene <-> Hydroquinone + 7,9,9'-tricis-Neurosporene  (chloroplast)
   KEGG R09656; MetaNetX MNXR113070

25. 7,9,9'-tricis-neurosporene:quinone oxidoreductase, EC 1.3.5.6
   Quinone + 7,9,9'-tricis-Neurosporene <-> Hydroquinone + 7,9,7',9'-tetracis-Lycopene  (chloroplast)
   KEGG R09658; MetaNetX MNXR113072

26. 15-cis-phytoene:plastoquinone oxidoreductase, EC 1.3.5.5
   15-cis-Phytoene + Plastoquinone-9 -> Plastoquinol-9 + 15,9'-dicis-Phytofluene  (chloroplast)
   Genes: lcl_JAHRHJ020000008.1_prot_KAH9305401.1_1874
   KEGG R09653; MetaNetX MNXR113067

27. 15,9'-dicis-phytofluene:plastoquinone oxidoreductase, EC 1.3.5.5
   Plastoquinone-9 + 15,9'-dicis-Phytofluene -> Plastoquinol-9 + 9,15,9'-tricis-zeta-Carotene  (chloroplast)
   Genes: lcl_JAHRHJ020000008.1_prot_KAH9305401.1_1874
   KEGG R09654; MetaNetX MNXR113068

28. prephytoene diphosphate:geranylgeranyl-diphosphate geranylgeranyltransferase; 2.5.2.32, EC 2.5.1.32
   Prephytoene diphosphate -> Diphosphate, Pyrophosphate + all-trans-Phytoene  (chloroplast)
   Genes: lcl_JAHRHJ020003813.1_prot_KAH9288042.1_633
   KEGG R07270; MetaNetX MNXR149847

29. 15-cis-phytoene:plastoquinone oxidoreductase, EC 1.3.5.5
   NAD+ + all-trans-Phytoene -> NADH + H+, proton + all-trans-Phytofluene  (chloroplast)
   Genes: lcl_JAHRHJ020000008.1_prot_KAH9305401.1_1874
   KEGG R04786; MetaNetX MNXR109115

30. 15-cis-phytoene:acceptor oxidoreductase, EC 1.3.5.5, 1.3.99.30
   NAD+ + all-trans-Phytofluene -> NADH + H+, proton + all-trans-zeta-Carotene  (chloroplast)
   Genes: lcl_JAHRHJ020000008.1_prot_KAH9305401.1_1874
   KEGG R04787; MetaNetX MNXR109116

31. carotenoid psi-end group lyase (decyclizing); 5.5.1.18
   all-trans-Neurosporene <-> alpha-Zeacarotene  (chloroplast)
   Genes: LUT2
   KEGG R06960; MetaNetX MNXR110683

32. carotenoid beta-end group lyase (decyclizing); 5.5.1.19
   all-trans-Neurosporene <-> beta-Zeacarotene  (chloroplast)
   Genes: LYC
   Rhea 67976, 67977; KEGG R04801; MetaNetX MNXR109126

33. carotenoid beta-end group lyase (decyclizing); 5.5.1.19
   beta-Zeacarotene <-> 7,8-Dihydro-beta-carotene  (chloroplast)
   Genes: LYC
   Rhea 67980, 67981; KEGG R07856; MetaNetX MNXR111439

Genes: lcl_JAHRHJ020000008.1_prot_KAH9305401.1_1874, lcl_JAHRHJ020000002.1_prot_KAH9327625.1_3692, KI387_029900, lcl_JAHRHJ020003813.1_prot_KAH9288042.1_633, LUT2, LYC, Z-ISO, PSY